Tyrosine metabolism in Gardnerella vaginalis
Subsystem of 2702.101 (emmamglass/bacterialvaginosis_interactions), a genome-scale metabolic model of Gardnerella vaginalis. It holds 5 reactions and 5 genes.
The model file names no subsystems; reactions are grouped by the subsystem or pathway that their identifiers have in BiGG, VMH, KEGG or MetaCyc, so a group may be only a fragment of its pathway.
Identifiers like gvh:HMPREF9231_0240 are KEGG genes, often of other species, which seem to stand in for this genome's matching genes.

reaction | equation | compartment | EC | gene rule | PMID
3,4-Dihydroxyphenylglycolaldehyde Reductase | 3,4-Dihydroxymandelaldehyde + NADH + H+ <-> 3,4-Dihydroxyphenylethyleneglycol + NAD | cytosol | 1.1.1.1 | gvh:HMPREF9231_0240 or gvg:HMPREF0421_20841 | -
3,4-Dihydroxy-L-Phenylalanine:Oxygen 4,5-Oxidoreductase (Recyclizing) | L-Dopa + O2 -> 4-(L-Alanin-3-yl)-2-hydroxy-cis,cis-muconate 6-semialdehyde + H+ | cytosol | 1.13.11.-, 1.13.11.29 | mtv:RVBD_0781 | -
3-(4-Hydroxyphenyl)pyruvate keto-enol-isomerase | p-hydroxyphenylpyruvate -> 4-Hydroxy-enol-phenylpyruvate | cytosol | 5.3.2.1 | sye:Syncc9902_1470 | -
5-Oxopent-3-ene-1,2,5-tricarboxylate carboxy-lyase | 5-Carboxy-2-oxohept-3-enedioate + H+ -> 2-Hydroxyhepta-2,4-dienedioate + CO2 | cytosol | 4.1.1.68 | aad:TC41_0457 | -
rxn02885 | 2-Oxohept-3-enedioate <-> 2-Hydroxyhepta-2,4-dienedioate | cytosol | 5.3.2.M1, 5.3.3.- | aad:TC41_0457 | -